One subsystem of AGORA2 Clostridium clostridioforme CM201, a genome-scale metabolic model of Clostridium clostridioforme CM201, version 2.01: 6 reactions and 3 genes.

reaction | equation | compartment | EC | gene rule | PMID
5-deoxy-glucuronate isomerase (EC 5.3.1.-) | 5-Deoxy glucuronic acid <-> 2-deoxy-5-keto-D-gluconic acid | cytosol | 5.3.1.30 | g.32465.CDS.1708 | -
2-Deoxy-5-Keto-D-gluconate kinase | ATP + 2-deoxy-5-keto-D-gluconic acid -> ADP + 6-phosphonato-5-dehydro-2-deoxy-D-gluconate(3-) + H+ | cytosol | 2.7.1.92 | g.32465.CDS.1708 and unknown gene | -
Myo-Inositol 1-Phosphatase | H2O + 1D-myo-inositol 1-phosphate(2-) -> myo-inositol + phosphate | cytosol | 3.1.3.25 | g.32465.CDS.3724 | -
inositol 2 dehydrogenase | myo-inositol + NAD+ -> 2-Inosose + H+ + NADH | cytosol | 1.1.1.18 | g.32465.CDS.552 | -
Myo-Inositol 3-Phosphatase | H2O + 1D-myo-inositol 3-phosphate(2-) -> myo-inositol + phosphate | cytosol | 3.1.3.25 | g.32465.CDS.3724 | -
Myo-Inositol 4-Phosphatase | H2O + 1D-myo-inositol 4-phosphate(2-) -> myo-inositol + phosphate | cytosol | 3.1.3.25 | g.32465.CDS.3724 | -

Subsystem: Inositol phosphate metabolism